One subsystem of AGORA2 Enterococcus faecalis ERV62, a genome-scale metabolic model of Enterococcus faecalis ERV62, version 2.01: 12 reactions and 2 genes.

reaction | equation | compartment | EC | gene rule | PMID
adenosylcobinamide amidohydrolase | adenosyl-cobyric acid + 1-Aminopropan-2-ol <=> Adenosyl cobinamide + H2O | cytosol | 3.5.1.90 | WP_002382131.1 | -
Adenosyl cobinamide kinase | Adenosyl cobinamide + ATP => Adenosyl cobinamide phosphate + ADP + H+ | cytosol | 2.7.1.156 | - | -
Adenosyl cobinamide phosphate guanyltransferase | Adenosyl cobinamide phosphate + GTP + H+ => Adenosine-GDP-cobinamide + Diphosphate | cytosol | 2.7.1.156 | - | -
Adenosylcobalamin 5-phosphate synthase | Adenosine-GDP-cobinamide + N1-(alpha-D-ribosyl)-5,6-dimethylbenzimidazole => Adenosylcobalamin + GMP + H+ | cytosol | 3.1.3.73 | - | -
Cobinamide adenyltransferase | ATP + Cobinamide + H+ <=> Adenosyl cobinamide + triphosphate(5-) | cytosol | 2.5.1.17 | - | -
Oxygen Independent coproporphyrinogen-III oxidase | 2 S-Adenosyl-L-methionine + Coproporphyrinogen III => 2 CO2 + 2 5-Deoxyadenosine + 2 L-methionine + Protoporphyrinogen IX | cytosol | 1.3.99.22 | - | -
protoporphyrinogen oxidase (anaerobic) | 3 Fumarate + Protoporphyrinogen IX => Protoporphyrin + 3 Succinate | cytosol | 1.3.3.4 | - | -
cob(I)yrinic acid a,c-diamide adenosyltransferase | ATP + Cob(I)yrinate a,c diamide + H+ => Adenosyl cobyrinate diamide + triphosphate(5-) | cytosol | 2.5.1.17 | 1134792.3.678_31.peg | -
alpha-ribazole 5-phosphate phosphatase | N1-(5-Phospho-alpha-D-ribosyl)-5,6-dimethylbenzimidazole + H2O => phosphate + N1-(alpha-D-ribosyl)-5,6-dimethylbenzimidazole | cytosol | 3.1.3.- | - | -
uroporphyrinogen methyltransferase | 2 S-Adenosyl-L-methionine + Uroporphyrinogen III => 2 S-Adenosyl-L-homocysteine + dihydrosirohydrochlorin + H+ | cytosol | 2.1.1.107 | - | -
sirohydrochlorin dehydrogenase (NAD) | dihydrosirohydrochlorin + NAD+ => H+ + NADH + sirohydrochlorin | cytosol | 1.3.1.76, 2.1.1.107 | - | -
sirohydrochlorin ferrochelatase | Fe2+ + sirohydrochlorin => 3 H+ + Siroheme | cytosol | 2.1.1.107, 1.3.1.76, 4.99.1.4 | - | -

Subsystem: Vitamin B12 metabolism